A KEGG organism pathway
Organism: Bdellovibrio sp. NC01 (Prokaryotes > Bacteria > Bdellovibrionota > Bdellovibrio)
Projected from a reference pathway through KEGG orthologs, so not all of it need apply to this organism.

[Reactions]
  di-trans,poly-cis-Undecaprenyl diphosphate => di-trans,poly-cis-Undecaprenyl phosphate. di-trans,poly-cis-Undecaprenyl diphosphate + H2O <=> di-trans,poly-cis-Undecaprenyl phosphate + Orthophosphate (R05627, EC 3.6.1.27). Catalysed by undecaprenyl-diphosphatase: DOE51_13285.
  UDP-N-acetyl-alpha-D-glucosamine => UDP-2-acetamido-4-dehydro-2,6-dideoxyglucose. UDP-N-acetyl-alpha-D-glucosamine <=> UDP-2-acetamido-4-dehydro-2,6-dideoxyglucose + H2O (R10266, EC 4.2.1.135). Catalysed by UDP-N-acetylglucosamine 4,6-dehydratase: DOE51_07935.

The pathway described above: Teichoic acid biosynthesis - Bdellovibrio sp. NC01
KEGG pathway bdc00552
Class: Metabolism > Glycan biosynthesis and metabolism
